KBase model GCF_000092025.1: Folate biosynthesis
Organism: Agrobacterium fabrum str. C58
15 reactions and 11 genes.
The model file names no subsystems; reactions are grouped by the subsystem or pathway that their identifiers have in BiGG, VMH, KEGG or MetaCyc, so a group may be only a fragment of its pathway.

1. 5,6,7,8-tetrahydrobiopterin:NAD+ oxidoreductase, EC 1.5.1.34, 1.6.99.7
   NADH + H+ + Dihydrobiopterin <=> NAD + Tetrahydrobiopterin  (cytosol)
   Genes: ATU_RS21035

2. 5,6,7,8-tetrahydrobiopterin:NADP+ oxidoreductase, EC 1.5.1.34
   NADPH + H+ + Dihydrobiopterin <=> NADP + Tetrahydrobiopterin  (cytosol)
   Genes: ATU_RS21035

3. chorismate:L-glutamine aminotransferase, EC 2.6.1.85
   L-Glutamine + Chorismate <=> L-Glutamate + ADC  (cytosol)
   Genes: ATU_RS11170 or ATU_RS11170 or ATU_RS08220

4. 7,8-dihydropteroate:L-glutamate ligase (ADP-forming), EC 6.3.2.12, 6.3.2.17
   ATP + L-Glutamate + Dihydropteroate => ADP + Phosphate + H+ + Dihydrofolate  (cytosol)
   Genes: ATU_RS00105

5. Tetrahydrofolate:L-glutamate gamma-ligase (ADP-forming), EC 6.3.2.17
   ATP + L-Glutamate + Tetrahydrofolate => ADP + Phosphate + H+ + THF-L-glutamate  (cytosol)
   Genes: ATU_RS00105

6. 4-amino-4-deoxychorismate pyruvate-lyase, EC 4.1.3.38
   ADC => Pyruvate + H+ + ABEE  (cytosol)
   Genes: ATU_RS17510

7. 2-amino-4-hydroxy-6-hydroxymethyl-7,8-dihydropteridine-diphosphate:4-aminobenzoate 2-amino-4-hydroxydihydropteridine-6-methenyltransferase, EC 2.5.1.15
   ABEE + 2-Amino-4-hydroxy-6-hydroxymethyl-7-8-dihydropteridinediphosphate => PPi + H+ + Dihydropteroate  (cytosol)
   Genes: folP

8. 2-amino-4-hydroxy-6-hydroxymethyl-7,8-dihydropteridine:4-aminobenzoate 2-amino-4-hydroxydihydropteridine-6-methenyltransferase, EC 2.5.1.15
   ABEE + 6-hydroxymethyl dihydropterin <=> H2O + Dihydropteroate  (cytosol)
   Genes: folP

9. GTP 8,9-hydrolase, EC 3.5.4.16
   H2O + GTP => Formamidopyrimidine nucleoside triphosphate  (cytosol)
   Genes: folE

10. formamidopyrimidine nucleoside triphosphate amidohydrolase, EC 3.5.4.16
   H2O + Formamidopyrimidine nucleoside triphosphate <=> Formate + H+ + 2,5-Diaminopyrimidine nucleoside triphosphate  (cytosol)
   Genes: folE

11. 2,5-Diaminopyrimidine nucleoside triphosphate mutase, EC 3.5.4.16
   2,5-Diaminopyrimidine nucleoside triphosphate <=> 2,5-Diamino-6-(5'-triphosphoryl-3',4'-trihydroxy-2'-oxopentyl)- amino-4-oxopyrimidine  (cytosol)
   Genes: folE

12. 2-Amino-4-hydroxy-6-(erythro-1,2,3-trihydroxypropyl) dihydropteridine triphosphate hydrolase, EC 3.5.4.16
   2,5-Diamino-6-(5'-triphosphoryl-3',4'-trihydroxy-2'-oxopentyl)- amino-4-oxopyrimidine => H2O + 7,8-Dihydroneopterin 3'-triphosphate  (cytosol)
   Genes: folE

13. 2-Amino-4-hydroxy-6-(erythro-1,2,3-trihydroxypropyl) dihydropteridine triphosphate phosphohydrolase (alkaline optimum), EC 3.1.3.1
   3 H2O + 7,8-Dihydroneopterin 3'-triphosphate => 3 Phosphate + 3 H+ + Dihydroneopterin  (cytosol)
   Genes: ATU_RS06230 and ATU_RS26930

14. 2-amino-4-hydroxy-6-(D-erythro-1,2,3-trihydroxypropyl)-7,8-dihydropteridine glycolaldehyde-lyase, EC 4.1.2.25
   Dihydroneopterin <=> Glycolaldehyde + 6-hydroxymethyl dihydropterin  (cytosol)
   Genes: folB

15. ATP:2-amino-4-hydroxy-6-hydroxymethyl-7,8-dihydropteridine 6'-pyrophosphotransferase, EC 2.7.6.3
   ATP + 6-hydroxymethyl dihydropterin <=> AMP + H+ + 2-Amino-4-hydroxy-6-hydroxymethyl-7-8-dihydropteridinediphosphate  (cytosol)
   Genes: folK

Genes: folP, folB, folE, folK, ATU_RS06230, ATU_RS26930, ATU_RS21035, ATU_RS17510, ATU_RS11170, ATU_RS08220, ATU_RS00105